One subsystem of The Consensus Genome-Scale Metabolic Model of Yeast (hongzhonglu/digital_cell_course), a genome-scale metabolic model of Saccharomyces cerevisiae S288C: 20 reactions and 14 genes.

- D-erythrose 4-phosphate + H2O + phosphoenolpyruvate → 7-phospho-2-dehydro-3-deoxy-D-arabino-heptonic acid + phosphate in the mitochondrion. 2-deoxy-D-arabino-heptulosonate 7-phosphate synthetase (EC 2.5.1.54), encoded by ARO3 or ARO4. KEGG R01826; MetaNetX MNXR97218.
- D-erythrose 4-phosphate + H2O + phosphoenolpyruvate → 7-phospho-2-dehydro-3-deoxy-D-arabino-heptonic acid + phosphate in the cytoplasm. 3-deoxy-D-arabino-heptulosonate 7-phosphate synthetase (EC 2.5.1.54), encoded by ARO4 or ARO3. PMID 2880280. KEGG R01826; MetaNetX MNXR97218.
- 7-phospho-2-dehydro-3-deoxy-D-arabino-heptonic acid → 3-dehydroquinate + phosphate in the cytoplasm. 3-dehydroquinate synthase (EC 1.1.1.25, 2.5.1.19, 2.7.1.71, 4.2.1.10, 4.2.3.4), encoded by ARO1. PMID 6355828. KEGG R03083; MetaNetX MNXR97447.
- 3-dehydroquinate → 3-dehydroshikimate + H2O in the cytoplasm. 3-dehydroquinate dehydratase (EC 1.1.1.25, 2.5.1.19, 2.7.1.71, 4.2.1.10, 4.2.3.4), encoded by ARO1. KEGG R03084; MetaNetX MNXR97449.
- 3-dehydroshikimate + H+ + NADPH → NADP(+) + shikimate in the cytoplasm. shikimate dehydrogenase (EC 1.1.1.25, 2.5.1.19, 2.7.1.71, 4.2.1.10, 4.2.3.4), encoded by ARO1. PMID 6355828. KEGG R02413; MetaNetX MNXR104378.
- NADP(+) + prephenate → 3-(4-hydroxyphenyl)pyruvate + CO2 + NADPH in the cytoplasm. prephenate dehydrogenase (NADP) (EC 1.3.1.13), encoded by TYR1. PMID 2697638. KEGG R01730; MetaNetX MNXR103122.
- 3-(4-hydroxyphenyl)pyruvate + L-alanine ⇌ L-tyrosine + pyruvate in the cytoplasm. tyrosine transaminase (EC 2.6.1.57, 2.6.1.7), encoded by ARO9. PMID 9491082, 9491083. KEGG R00734; MetaNetX MNXR105000.
- L-phenylalanine + pyruvate ⇌ keto-phenylpyruvate + L-alanine in the cytoplasm. phenylalanine transaminase (EC 2.6.1.58, 2.6.1.7), encoded by ARO9. PMID 9491082, 9491083. KEGG R00692; MetaNetX MNXR125716. MetaNetX ID curated (PR #220) | KEGG ID curated (PR #220)
- 2-oxoglutarate + L-phenylalanine ⇌ keto-phenylpyruvate + L-glutamate in the cytoplasm. phenylalanine transaminase (EC 2.6.1.39, 2.6.1.57), encoded by ARO8. PMID 9491082, 9491083. KEGG R00694; MetaNetX MNXR126234. MetaNetX ID curated (PR #220)
- keto-phenylpyruvate + L-tryptophan → indole-3-pyruvate + L-phenylalanine in the cytoplasm. tryptophan transaminase (EC 2.6.1.57, 2.6.1.7), encoded by ARO9. PMID 9491082, 9491083. KEGG R00684; MetaNetX MNXR104947.
- ATP + shikimate → 3-phosphoshikimic acid + ADP + H+ in the cytoplasm. shikimate kinase (EC 1.1.1.25, 2.5.1.19, 2.7.1.71, 4.2.1.10, 4.2.3.4), encoded by ARO1. PMID 6355828. KEGG R02412; MetaNetX MNXR104379.
- 3-phosphoshikimic acid + phosphoenolpyruvate → 5-O-(1-carboxyvinyl)-3-phosphoshikimic acid + phosphate in the cytoplasm. 3-phosphoshikimate 1-carboxyvinyltransferase (EC 1.1.1.25, 2.5.1.19, 2.7.1.71, 4.2.1.10, 4.2.3.4), encoded by ARO1. PMID 6355828. KEGG R03460; MetaNetX MNXR103226.
- 5-O-(1-carboxyvinyl)-3-phosphoshikimic acid → chorismate + phosphate in the cytoplasm. chorismate synthase (EC 4.2.3.5), encoded by ARO2. PMID 8971708. KEGG R01714; MetaNetX MNXR96709.
- chorismate + L-glutamine → anthranilate + H+ + L-glutamate + pyruvate in the cytoplasm. anthranilate synthase (EC 4.1.3.27), encoded by TRP2 and TRP3. PMID 8001582. KEGG R00986; MetaNetX MNXR95843.
- anthranilate + PRPP → diphosphate + N-(5-phospho-beta-D-ribosyl)anthranilate in the cytoplasm. anthranilate phosphoribosyltransferase (EC 2.4.2.18), encoded by TRP4. KEGG R01073; MetaNetX MNXR95842.
- N-(5-phospho-beta-D-ribosyl)anthranilate → 1-(2-carboxyphenylamino)-1-deoxy-D-ribulose 5-phosphate in the cytoplasm. phosphoribosylanthranilate isomerase (EC 5.3.1.24), encoded by TRP1. PMID 348687. KEGG R03509; MetaNetX MNXR103156.
- 1-(2-carboxyphenylamino)-1-deoxy-D-ribulose 5-phosphate + H+ → 1-C-(indol-3-yl)glycerol 3-phosphate + CO2 + H2O in the cytoplasm. indole-3-glycerol-phosphate synthase (EC 4.1.1.48, 4.1.3.27), encoded by TRP3. PMID 6323449. KEGG R03508; MetaNetX MNXR100814.
- 1-C-(indol-3-yl)glycerol 3-phosphate + L-serine → glyceraldehyde 3-phosphate + H2O + L-tryptophan in the cytoplasm. tryptophan synthase (indoleglycerol phosphate) (EC 4.2.1.20), encoded by TRP5. PMID 6342605. MetaNetX MNXR132685.
- chorismate → prephenate in the cytoplasm. chorismate mutase (EC 5.4.99.5), encoded by ARO7. PMID 3027508. KEGG R01715; MetaNetX MNXR96708.
- H+ + prephenate → CO2 + H2O + keto-phenylpyruvate in the cytoplasm. prephenate dehydratase (EC 4.2.1.51), encoded by PHA2. PMID 7502583. KEGG R01373; MetaNetX MNXR126086. MetaNetX ID curated (PR #220)

Subsystem: Phenylalanine, tyrosine and tryptophan biosynthesis